Pinene, camphor and geraniol degradation - Staphylococcus aureus 502A
KEGG pathway saud00907
Organism: Staphylococcus aureus 502A (Prokaryotes > Bacteria > Bacilli > Staphylococcus)
The steps and any description are KEGG's general ones. This genome's genes are matched to them by orthology.
Class: Metabolism > Metabolism of terpenoids and polyketides

Reactions
  7-Methyl-3-oxo-6-octenoyl-CoA => 5-Methylhex-4-enoyl-CoA. 7-Methyl-3-oxo-6-octenoyl-CoA + CoA <=> 5-Methylhex-4-enoyl-CoA + Acetyl-CoA (R08091, EC 2.3.1.16). Catalysed by acetyl-CoA acyltransferase: CH52_04570.
  5-Methyl-3-oxo-4-hexenoyl-CoA => 3-Methylcrotonyl-CoA. 5-Methyl-3-oxo-4-hexenoyl-CoA + CoA <=> 3-Methylcrotonyl-CoA + Acetyl-CoA (R08095, EC 2.3.1.16). Catalysed by acetyl-CoA acyltransferase: CH52_04570.
